Model Exported from COBRA Toolbox (gibbslab/GSMs): Limonene and pinene degradation
Organism: an organism or community that the file does not name
6 reactions and 9 genes.
The model file names no subsystems; reactions are grouped by the subsystem or pathway that their identifiers have in BiGG, VMH, KEGG or MetaCyc, so a group may be only a fragment of its pathway.

- H2O + NAD+ + Perillyl aldehyde -> NADH + H+ + Perillic acid in the cytosol. Aldehyde:NAD+ oxidoreductase, encoded by 102591315 and 102591095 and 102587253 and 102601322 and 102588058 and 102597448 and 102594797 and 102596127.
- NADH + H+ + Oxygen + alpha_Pinene <-> H2O + NAD+ + alpha_Pinene_oxide in the cytosol. alpha-Pinene monooxygenase, no gene assigned.
- Oxygen + Reduced acceptor + alpha_Pinene <-> H2O + an oxidized electron carrier + Myrtenol in the cytosol. alpha-Pinene dehydrogenase, encoded by 102605728.
- 2 H+ + Oxygen + 2 e + alpha_Pinene <-> H2O + Pinocarveol in the cytosol. alpha-Pinene monooxygenase, encoded by 102605728.
- H2O + NAD+ + (Z)_2_Methyl_5_isopropylhexa_2,5_dienal -> NADH + H+ + cis_2_Methyl_5_isopropylhexa_2,5_dienoic acid in the cytosol. cis-2-Methyl-5-isopropylhexa-2,5-dienal dehydrogenase, no gene assigned.
- H2O + 3_Isopropylbut_3_enoyl_CoA -> CoA + 3_Isopropylbut_3_enoic acid in the cytosol. 3-Isopropylbut-3-enoyl-CoA thioesterase, no gene assigned.